NAD metabolism in Bacillus subtilis subsp subtilis str BSP1
Subsystem of AGORA2 Bacillus subtilis subsp subtilis str BSP1, a genome-scale metabolic model of Bacillus subtilis subsp subtilis str BSP1, version 2.01. It holds 15 reactions and 12 genes.

1. L-aspartate oxidase (ASPO1), EC 1.4.3.16
   L-aspartate + H2O + O2 => Hydrogen peroxide + Ammonium + Oxaloacetate  (cytosol)
   Genes: A7A1_RS07030

2. L-aspartate oxidase (ASPO5), EC 1.4.3.16
   L-aspartate + Fumarate => H+ + Iminoaspartate + Succinate  (cytosol)

3. quinolinate synthase (QULNS), EC 4.1.99.-
   Dihydroxyacetone phosphate + Iminoaspartate => 2 H2O + phosphate + quinolinate(2-)  (cytosol)
   Genes: A7A1_RS07040

4. Nicotinate-Nucleotide Diphosphorylase (Carboxylating) (NNDPR), EC 2.4.2.19
   2 H+ + 5-Phospho-alpha-D-ribose 1-diphosphate + quinolinate(2-) => CO2 + Nicotinate D-ribonucleotide + Diphosphate  (cytosol)
   Genes: A7A1_RS07035

5. Nicotinate-Nucleotide Adenylyltransferase (NNATr), EC 2.7.7.1, 2.7.7.18
   ATP + H+ + Nicotinate D-ribonucleotide => Deamino-NAD+ + Diphosphate  (cytosol)
   Genes: A7A1_RS08015

6. NAD synthase (nh3) (NADS1), EC 6.3.1.5, 6.3.5.1
   ATP + Deamino-NAD+ + Ammonium => AMP + H+ + NAD+ + Diphosphate  (cytosol)
   Genes: A7A1_RS18985

7. Nicotinate-nucleotide dimethylbenzimidazole phosphoribosyltransferase (NNDMBRT), EC 2.4.2.21
   5,6-Dimethylbenzimidazole + Nicotinate D-ribonucleotide => N1-(5-Phospho-alpha-D-ribosyl)-5,6-dimethylbenzimidazole + H+ + Nicotinate  (cytosol)

8. NAPRTase (NAPRT), EC 2.4.2.11
   H+ + Nicotinate + 5-Phospho-alpha-D-ribose 1-diphosphate => Nicotinate D-ribonucleotide + Diphosphate  (cytosol)
   Genes: A7A1_RS04910

9. Nicotinate D-Ribonucleotide Phosphohydrolase (NT5C), EC 3.1.3.-, 3.1.3.5
   H2O + Nicotinate D-ribonucleotide => Nicotinate D-ribonucleoside + phosphate  (cytosol)
   Genes: A7A1_RS16565 or A7A1_RS15800

10. nucleotide phosphatase (NP1_r), EC 2.4.2.1
   H+ + Nicotinate + alpha-D-Ribose 1-phosphate <=> Nicotinate D-ribonucleoside + phosphate  (cytosol)
   Genes: A7A1_RS09150 or A7A1_RS10215

11. L-aspartate oxidase (ASPO6), EC 1.4.3.16
   L-aspartate + O2 => Hydrogen peroxide + H+ + Iminoaspartate  (cytosol)
   Genes: A7A1_RS07030

12. NAD Kinase (NADK), EC 2.7.1.23
   ATP + NAD+ => ADP + H+ + NADP+  (cytosol)
   Genes: A7A1_RS14560

13. NAD kinase (dTTP) (NADK2), EC 2.7.1.23
   dTTP + NAD+ => dTDP + H+ + NADP+  (cytosol)
   Genes: A7A1_RS14560

14. Purine-Nucleoside Phosphorylase (PNP), EC 2.4.2.-, 2.4.2.1
   phosphate + N-Ribosylnicotinamide <=> H+ + Nicotinamide + alpha-D-Ribose 1-phosphate  (cytosol)
   Genes: (A7A1_RS10215 or A7A1_RS09150) or A7A1_RS09150

15. nicotinamidase (NNAM), EC 3.5.1.19
   H2O + Nicotinamide => Nicotinate + Ammonium  (cytosol)
   Genes: A7A1_RS04905